pyrimidine deoxyribonucleosides salvage in an organism or community that the file does not name
Subsystem of CFT073 (PaulineGHG/aucomana), a genome-scale metabolic model of an organism or community that the file does not name. It holds 4 reactions and 5 genes.

1. Cytidine deaminase
   H+ + 2'-deoxycytidine + H2O => 2'-deoxyuridine + ammonium  (cytosol)
   Genes: (c2675) or (c3082)

2. Thymidine kinase
   2'-deoxyuridine + ATP => H+ + dUMP + ADP  (cytosol)
   Genes: c1703

3. Thymidylate synthase
   a 5,10-methylenetetrahydrofolate + dUMP => dTMP + a 7,8-dihydrofolate  (cytosol)
   Genes: (c3422) or (c4795)

4. Thymidine kinase
   thymidine + ATP => H+ + dTMP + ADP  (cytosol)
   Genes: c1703

Genes: c2675, c3082, c1703, c3422, c4795